One subsystem of AGORA2 Staphylococcus aureus A5948, a genome-scale metabolic model of Staphylococcus aureus A5948, version 2.01: 3 reactions and 3 genes.

reaction | equation | compartment | EC | gene rule | PMID
L-arabinitol:NADP oxidoreductase | L-arabinitol + NADP+ <=> L-arabinose + H+ + NADPH | cytosol | 1.1.1.21 | SAGG_RS18120 or SAGG_RS15245 | -
L-ribulose-5-phosphate 3-epimerase | L-Ribulose 5-phosphate <=> L-Xylulose 5-phosphate | cytosol | 5.1.3.22, 5.-.-.- | 553567.3.2028_38.peg | -
UDPglucoseNAD+ oxidoreductase | H2O + 2 NAD+ + UDPglucose <=> 3 H+ + 2 NADH + UDP-D-glucuronate | cytosol | 1.1.1.22 | - | -

Genes: SAGG_RS18120, SAGG_RS15245, 553567.3.2028_38.peg

Subsystem: Pentose and glucuronate interconversions